Path2Models BMID000000142683: Aflatoxin biosynthesis
Organism: Bifidobacterium asteroides (strain PRL2011)
1 reaction and 1 gene.
The model assigns no subsystems; reactions are grouped by the KEGG pathway of their KEGG reaction, so a group may be only a fragment of its pathway. Arrows are two-way because the pipeline did not curate directions.

reaction | equation | compartment | EC | gene rule | PMID
MNXR358_i: Acetyl-CoA:carbon-dioxide ligase (ADP-forming) | H(+) + malonyl-CoA(5-) + ADP + phosphate ⇌ acetyl-CoA(4-) + ATP + bicarbonate | intracellular | 6.4.1.2 | BAST_1441 | -